# Cardiolipin Biosynthesis CL(12:0/17:0/i-21:0/24:0) (SMP0265460)

Organism: Mus musculus
Category: Metabolite Pathway / Metabolic

## Summary
Cardiolipin (CL) is an important component of the inner mitochondrial membrane where it constitutes about 20% of the total lipid composition. It is essential for the optimal function of numerous enzymes that are involved in mitochondrial energy metabolism (Wikipedia). Cardiolipin biosynthesis occurs mainly in the mitochondria, but there also exists an alternative synthesis route for CDP-diacylglycerol that takes place in the endoplasmic reticulum. This second route may supplement this pathway. All membrane-localized enzymes are coloured dark green in the image. First, dihydroxyacetone phosphate (or glycerone phosphate) from glycolysis is used by the cytosolic enzyme glycerol-3-phosphate dehydrogenase [NAD(+)] to synthesize sn-glycerol 3-phosphate. Second, the mitochondrial outer membrane enzyme glycerol-3-phosphate acyltransferase esterifies an acyl-group to the sn-1 position of sn-glycerol 3-phosphate to form 1-acyl-sn-glycerol 3-phosphate (lysophosphatidic acid or LPA). Third, the enzyme 1-acyl-sn-glycerol-3-phosphate acyltransferase converts LPA into phosphatidic acid (PA or 1,2-diacyl-sn-glycerol 3-phosphate) by esterifying an acyl-group to the sn-2 position of the glycerol backbone. PA is then transferred to the inner mitochondrial membrane to continue cardiolipin synthesis. Fourth, magnesium-dependent phosphatidate cytidylyltransferase catalyzes the conversion of PA into CDP-diacylglycerol. Fifth, CDP-diacylglycerol--glycerol-3-phosphate 3-phosphatidyltransferase synthesizes phosphatidylglycerophosphate (PGP). Sixth, phosphatidylglycerophosphatase and protein-tyrosine phosphatase dephosphorylates PGP to form phosphatidylglycerol (PG). Last, cardiolipin synthase catalyzes the synthesis of cardiolipin by transferring a phosphatidyl group from a second CDP-diacylglycerol to PG. It requires a divalent metal cation cofactor.

## References
PMID 3027100, PMID 3755721, PMID 3015943, PMID 1721057, PMID 16682971, PMID 16141072